De Novo Triacylglycerol Biosynthesis TG(21:0/i-13:0/15:0) (SMP0160948)

Organism: Bos taurus
Category: Metabolite Pathway / Metabolic
Propagated by homology from SMP0035696

Description:
A triglyceride (TG, triacylglycerol, TAG, or triacylglyceride) is an ester derived from glycerol and three fatty acids. Triglycerides are the main constituents of body fat in humans and other animals, as well as vegetable fat. They are also present in the blood to enable the bidirectional transference of adipose fat and blood glucose from the liver, and are a major component of human skin oils. (Wikipedia) De novo biosynthesis of triglycerides is also known as the phosphatidic acid pathway, and it is mainly associated with the liver and adipose tissue. All membrane-localized enzymes are coloured dark green in the image. First, dihydroxyacetone phosphate (or glycerone phosphate) from glycolysis is used by the cytosolic enzyme glycerol-3-phosphate dehydrogenase [NAD(+)] to synthesize sn-glycerol 3-phosphate. Second, the mitochondrial outer membrane enzyme glycerol-3-phosphate acyltransferase esterifies an acyl-group to the sn-1 position of sn-glycerol 3-phosphate to form 1-acyl-sn-glycerol 3-phosphate (lysophosphatidic acid or LPA). The next three steps are localized to the endoplasmic reticulum membrane. The enzyme 1-acyl-sn-glycerol-3-phosphate acyltransferase converts LPA into phosphatidic acid (1,2-diacyl-sn-glycerol 3-phosphate) by esterifying an acyl-group to the sn-2 position of the glycerol backbone. Next, magnesium-dependent phosphatidate phosphatase catalyzes the conversion of phosphatidic acid into diacylglycerol. Last, the enzyme diacylglycerol O-acyltransferase synthesizes triacylglycerol from diacylglycerol and a fatty acyl-CoA.

Proteins:
Glycerol-3-phosphate dehydrogenase [NAD(+)], cytoplasmic (GPD1, Q5EA88)

Metabolites:
Coenzyme A; DG(21:0/i-13:0/0:0); Dihydroxyacetone phosphate; Glycerol 3-phosphate; Heneicosanoyl-CoA; Hydrogen Ion; Isotridecanoyl-CoA; LysoPA(21:0/0:0); NAD; NADH; PA(21:0/i-13:0); Pentadecanoyl-CoA; Phosphate; TG(21:0/i-13:0/15:0); Water

Reactions among these elements:
1. Dihydroxyacetone phosphate + NADH => Glycerol 3-phosphate + NAD; catalyst: Glycerol-3-phosphate dehydrogenase [NAD(+)], cytoplasmic (GPD1)
2. Heneicosanoyl-CoA + Glycerol 3-phosphate => Coenzyme A + LysoPA(21:0/0:0); catalyst: Glycerol-3-phosphate acyltransferase (GNPAT)
3. LysoPA(21:0/0:0) + Isotridecanoyl-CoA => Coenzyme A + PA(21:0/i-13:0); catalyst: 1-Acyl-sn-glycerol-3-phosphate acyltransferase (AGPAT1)
4. PA(21:0/i-13:0) + Water => DG(21:0/i-13:0/0:0) + Phosphate; catalyst: Phosphatidate phosphatase
5. DG(21:0/i-13:0/0:0) + Pentadecanoyl-CoA => TG(21:0/i-13:0/15:0) + Coenzyme A; catalyst: Diacylglycerol O-acyltransferase

References:
PMID 16305752, PMID 16276094, PMID 11860120, PMID 19393038, PMID 11827942, PMID 12077321